Tyrosine metabolism - Methanosarcina sp. Kolksee
KEGG pathway mek00350
Organism: Methanosarcina sp. Kolksee (Prokaryotes > Archaea > Methanobacteriota > Methanosarcina)
The steps and any description are KEGG's general ones. This genome's genes are matched to them by orthology.
Class: Metabolism > Amino acid metabolism

[Reactions]
* L-Tyrosine <=> 3-(4-Hydroxyphenyl)pyruvate. L-Tyrosine + 2-Oxoglutarate <=> 3-(4-Hydroxyphenyl)pyruvate + L-Glutamate (R00734, EC 2.6.1.1, 2.6.1.9). Catalysed by aspartate aminotransferase: MSKOL_1057, MSKOL_1848; histidinol-phosphate aminotransferase: MSKOL_3350.
* L-Tyrosine => Tyramine. L-Tyrosine <=> Tyramine + CO2 (R00736, EC 4.1.1.25). Catalysed by tyrosine decarboxylase / aspartate 1-decarboxylase: MSKOL_3476.
* Succinate semialdehyde => Succinate. Succinate semialdehyde + NAD+ + H2O <=> Succinate + NADH + H+ (R00713, EC 1.2.1.16). Catalysed by succinate-semialdehyde dehydrogenase / glutarate-semialdehyde dehydrogenase: MSKOL_1867.
* Succinate semialdehyde => Succinate. Succinate semialdehyde + NADP+ + H2O <=> Succinate + NADPH + H+ (R00714, EC 1.2.1.16, 1.2.1.79). Catalysed by succinate-semialdehyde dehydrogenase / glutarate-semialdehyde dehydrogenase: MSKOL_1867.
* 3,4-Dihydroxyphenylethyleneglycol <=> 3,4-Dihydroxymandelaldehyde. 3,4-Dihydroxyphenylethyleneglycol + NAD+ <=> 3,4-Dihydroxymandelaldehyde + NADH + H+ (R04880, EC 1.1.1.1). Catalysed by alcohol dehydrogenase: MSKOL_1725.
